# Carbon metabolism - Amycolatopsis thermalba
KEGG pathway athm01200
Organism: Amycolatopsis thermalba (Prokaryotes > Bacteria > Actinomycetota > Amycolatopsis)
Derived from the reference map by orthology, which does not show that the pathway is active here.
Only part of this genome's gene assignments is listed here.
Class: Pathway map

[Pentose phosphate pathway (Pentose phosphate cycle) (module M00004, complete in this genome)]
1) beta-D-Glucose 6-phosphate => D-Glucono-1,5-lactone 6-phosphate. beta-D-Glucose 6-phosphate + NADP+ <=> D-Glucono-1,5-lactone 6-phosphate + NADPH + H+ (R02736, EC 1.1.1.363, 1.1.1.49). Catalysed by glucose-6-phosphate 1-dehydrogenase: zwf (L1857_23345). Alternatively: beta-D-Glucose 6-phosphate + NAD+ <=> D-Glucono-1,5-lactone 6-phosphate + NADH + H+ (R10907, EC 1.1.1.363). Catalysed by glucose-6-phosphate 1-dehydrogenase: zwf.
2) D-Glucono-1,5-lactone 6-phosphate => 6-Phospho-D-gluconate. D-Glucono-1,5-lactone 6-phosphate + H2O <=> 6-Phospho-D-gluconate (R02035, EC 3.1.1.31). Catalysed by 6-phosphogluconolactonase: pgl (L1857_23355).
3) 6-Phospho-D-gluconate => D-Ribulose 5-phosphate. 6-Phospho-D-gluconate + NADP+ <=> D-Ribulose 5-phosphate + CO2 + NADPH + H+ (R01528, EC 1.1.1.44). Catalysed by 6-phosphogluconate dehydrogenase: gndA (L1857_00315), gnd (L1857_02340), L1857_26930. Alternatively: 6-Phospho-D-gluconate + NAD+ <=> D-Ribulose 5-phosphate + CO2 + NADH + H+ (R10221, EC 1.1.1.343). Catalysed by 6-phosphogluconate dehydrogenase: gndA, gnd, L1857_26930.
4) D-Ribulose 5-phosphate <=> D-Xylulose 5-phosphate (R01529, EC 5.1.3.1). Catalysed by ribulose-phosphate 3-epimerase: rpe (L1857_23525).
5) From the product of step 3: D-Ribulose 5-phosphate <=> D-Ribose 5-phosphate. D-Ribose 5-phosphate <=> D-Ribulose 5-phosphate (R01056, EC 5.3.1.6). Catalysed by ribose 5-phosphate isomerase B: L1857_11165, L1857_13975, L1857_34725.
6) D-Ribose 5-phosphate + D-Xylulose 5-phosphate <=> Sedoheptulose 7-phosphate + D-Glyceraldehyde 3-phosphate. Sedoheptulose 7-phosphate + D-Glyceraldehyde 3-phosphate <=> D-Ribose 5-phosphate + D-Xylulose 5-phosphate (R01641, EC 2.2.1.1). Catalysed by transketolase: L1857_13985, L1857_13990, L1857_18580, L1857_18585, tkt (L1857_23330), L1857_28250, L1857_28255.
7) Sedoheptulose 7-phosphate + D-Glyceraldehyde 3-phosphate <=> D-Erythrose 4-phosphate + D-Fructose 6-phosphate (R08575, EC 2.2.1.2). Catalysed by transaldolase: tal (L1857_23335).
8) D-Erythrose 4-phosphate + D-Xylulose 5-phosphate <=> D-Fructose 6-phosphate + D-Glyceraldehyde 3-phosphate. D-Fructose 6-phosphate + D-Glyceraldehyde 3-phosphate <=> D-Erythrose 4-phosphate + D-Xylulose 5-phosphate (R01067, EC 2.2.1.1). Catalysed by transketolase: L1857_13985, L1857_13990, L1857_18580, L1857_18585, tkt, L1857_28250, L1857_28255.
9) D-Fructose 6-phosphate <=> alpha-D-Glucose 6-phosphate. alpha-D-Glucose 6-phosphate <=> D-Fructose 6-phosphate (R13199, EC 5.3.1.9). Catalysed by glucose-6-phosphate isomerase: L1857_23340.
10) alpha-D-Glucose 6-phosphate <=> beta-D-Glucose 6-phosphate (R02739, EC 5.3.1.9). Catalysed by glucose-6-phosphate isomerase: L1857_23340.

[Glycolysis (Embden-Meyerhof pathway), glucose => pyruvate (module M00001, complete in this genome)]
1) alpha-D-Glucose => alpha-D-Glucose 6-phosphate. ATP + alpha-D-Glucose <=> ADP + alpha-D-Glucose 6-phosphate (R01786, EC 2.7.1.2). Catalysed by glucokinase: L1857_26940, L1857_27470. Alternatively: Polyphosphate + alpha-D-Glucose <=> Polyphosphate + alpha-D-Glucose 6-phosphate (R02189, EC 2.7.1.63). Catalysed by polyphosphate glucokinase: L1857_26670.
2) alpha-D-Glucose 6-phosphate <=> D-Fructose 6-phosphate. Reaction R13199 (L1857_23340), as in step 9 of module M00004.
3) D-Fructose 6-phosphate => D-Fructose 1,6-bisphosphate. ATP + D-Fructose 6-phosphate <=> ADP + D-Fructose 1,6-bisphosphate (R00756, EC 2.7.1.11). Catalysed by ATP-dependent phosphofructokinase / diphosphate-dependent phosphofructokinase: L1857_27220.
4) D-Fructose 1,6-bisphosphate <=> Glycerone phosphate + D-Glyceraldehyde 3-phosphate (R01068, EC 4.1.2.13). Catalysed by fructose-bisphosphate aldolase, class II: fbaA (L1857_01075).
5) Glycerone phosphate <=> D-Glyceraldehyde 3-phosphate. D-Glyceraldehyde 3-phosphate <=> Glycerone phosphate (R01015, EC 5.3.1.1). Catalysed by triosephosphate isomerase (TIM): tpiA (L1857_23375).
6) D-Glyceraldehyde 3-phosphate <=> 3-Phospho-D-glyceroyl phosphate. D-Glyceraldehyde 3-phosphate + Orthophosphate + NAD+ <=> 3-Phospho-D-glyceroyl phosphate + NADH + H+ (R01061, EC 1.2.1.12). Catalysed by glyceraldehyde 3-phosphate dehydrogenase (phosphorylating): gap (L1857_23385).
7) 3-Phospho-D-glyceroyl phosphate <=> 3-Phospho-D-glycerate. Reaction R01512.
8) 3-Phospho-D-glycerate <=> 2-Phospho-D-glycerate. Reaction R01518.
9) 2-Phospho-D-glycerate <=> Phosphoenolpyruvate. 2-Phospho-D-glycerate <=> Phosphoenolpyruvate + H2O (R00658, EC 4.2.1.11). Catalysed by enolase 1/2/3: eno (L1857_19055), eno (L1857_32720).
10) Phosphoenolpyruvate => Pyruvate. ATP + Pyruvate <=> ADP + Phosphoenolpyruvate (R00200, EC 2.7.1.40). Catalysed by pyruvate kinase: pyk (L1857_27205).

[Entner-Doudoroff pathway, glucose-6P => glyceraldehyde-3P + pyruvate (module M00008, complete in this genome)]
1) beta-D-Glucose 6-phosphate => D-Glucono-1,5-lactone 6-phosphate. Reaction R02736 (zwf), as in step 1 of module M00004.
2) D-Glucono-1,5-lactone 6-phosphate => 6-Phospho-D-gluconate. Reaction R02035 (pgl), as in step 2 of module M00004.
3) 6-Phospho-D-gluconate => 2-Dehydro-3-deoxy-6-phospho-D-gluconate. 6-Phospho-D-gluconate <=> 2-Dehydro-3-deoxy-6-phospho-D-gluconate + H2O (R02036, EC 4.2.1.12). Catalysed by phosphogluconate dehydratase: edd (L1857_27850).
4) 2-Dehydro-3-deoxy-6-phospho-D-gluconate <=> D-Glyceraldehyde 3-phosphate + Pyruvate (R05605, EC 4.1.2.14). Catalysed by 2-dehydro-3-deoxyphosphogluconate aldolase / (4S)-4-hydroxy-2-oxoglutarate aldolase: L1857_09640, eda (L1857_16940), eda (L1857_27855), L1857_30875.

[Glycine cleavage system (module M00621, complete in this genome)]
1) Glycine + Lipoylprotein <=> [Protein]-S8-aminomethyldihydrolipoyllysine + CO2 (R03425, EC 1.4.4.2). Catalysed by glycine cleavage system P protein (glycine dehydrogenase): gcvP (L1857_29825).
2) [Protein]-S8-aminomethyldihydrolipoyllysine + Tetrahydrofolate <=> Dihydrolipoylprotein + 5,10-Methylenetetrahydrofolate + Ammonia (R04125, EC 2.1.2.10). Catalysed by glycine cleavage system T protein (aminomethyltransferase): gcvT (L1857_29820).
3) Dihydrolipoylprotein => Lipoylprotein. Dihydrolipoylprotein + NAD+ <=> Lipoylprotein + NADH + H+ (R03815, EC 1.8.1.4). Catalysed by dihydrolipoyl dehydrogenase: lpdA (L1857_28575), lpdA (L1857_29660).
4) From the substrate of step 2: Glycine + Tetrahydrofolate => Ammonia + 5,10-Methylenetetrahydrofolate. Glycine + Tetrahydrofolate + NAD+ <=> 5,10-Methylenetetrahydrofolate + Ammonia + CO2 + NADH + H+ (R01221, EC 1.4.1.27). Catalysed by glycine cleavage system P protein (glycine dehydrogenase): gcvP; dihydrolipoyl dehydrogenase: lpdA; glycine cleavage system T protein (aminomethyltransferase): gcvT; glycine cleavage system H protein: gcvH (L1857_17890).

[Glyoxylate cycle (module M00012, complete in this genome)]
1) Acetyl-CoA + Oxaloacetate <=> Citrate. Citrate + CoA <=> Acetyl-CoA + H2O + Oxaloacetate (R00351, EC 2.3.3.1). Catalysed by citrate synthase: L1857_09030.
2) Citrate => cis-Aconitate. Reaction R01325.
3) cis-Aconitate => Isocitrate. Reaction R01900.
4) Isocitrate => Glyoxylate. Isocitrate <=> Succinate + Glyoxylate (R00479, EC 4.1.3.1). Catalysed by isocitrate/methylisocitrate lyase: aceA (L1857_09845).
5) Acetyl-CoA + Glyoxylate <=> (S)-Malate. (S)-Malate + CoA <=> Acetyl-CoA + H2O + Glyoxylate (R00472, EC 2.3.3.9). Catalysed by malate synthase: aceB (L1857_09850), aceB (L1857_10605).
6) (S)-Malate <=> Oxaloacetate. Reaction R00342.

[Reductive pentose phosphate cycle (Calvin cycle) (module M00165, partly present)]
1) CO2 + D-Ribulose 1,5-bisphosphate => 3-Phospho-D-glycerate. Reaction R00024.
2) 3-Phospho-D-glycerate <=> 3-Phospho-D-glyceroyl phosphate. Reaction R01512.
3) 3-Phospho-D-glyceroyl phosphate <=> D-Glyceraldehyde 3-phosphate. Reaction R01061 (gap), as in step 6 of module M00001.
4) D-Glyceraldehyde 3-phosphate <=> Glycerone phosphate. Reaction R01015 (tpiA), as in step 5 of module M00001.
5) D-Glyceraldehyde 3-phosphate + Glycerone phosphate <=> D-Fructose 1,6-bisphosphate. Reaction R01068 (fbaA), as in step 4 of module M00001.
6) D-Fructose 1,6-bisphosphate => D-Fructose 6-phosphate. D-Fructose 1,6-bisphosphate + H2O <=> D-Fructose 6-phosphate + Orthophosphate (R00762, EC 3.1.3.11). Catalysed by fructose-1,6-bisphosphatase II: glpX (L1857_32235).
7) D-Fructose 6-phosphate + D-Glyceraldehyde 3-phosphate <=> D-Erythrose 4-phosphate + D-Xylulose 5-phosphate. Reaction R01067 (L1857_13985, L1857_13990, L1857_18580, L1857_18585, tkt, L1857_28250, L1857_28255), as in step 8 of module M00004.
8) D-Erythrose 4-phosphate + Glycerone phosphate => Sedoheptulose 1,7-bisphosphate. Sedoheptulose 1,7-bisphosphate <=> Glycerone phosphate + D-Erythrose 4-phosphate (R01829, EC 4.1.2.13). Catalysed by fructose-bisphosphate aldolase, class II: fbaA.
9) From the product of step 7: D-Erythrose 4-phosphate + D-Fructose 6-phosphate <=> Sedoheptulose 7-phosphate + D-Glyceraldehyde 3-phosphate. Reaction R08575 (tal), as in step 7 of module M00004.
10) From the product of step 8: Sedoheptulose 1,7-bisphosphate => Sedoheptulose 7-phosphate. Reaction R01845.
11) Sedoheptulose 7-phosphate + D-Glyceraldehyde 3-phosphate <=> D-Ribose 5-phosphate + D-Xylulose 5-phosphate. Reaction R01641 (L1857_13985, L1857_13990, L1857_18580, L1857_18585, tkt, L1857_28250, L1857_28255), as in step 6 of module M00004.
12) D-Ribose 5-phosphate <=> D-Ribulose 5-phosphate. Reaction R01056 (L1857_11165, L1857_13975, L1857_34725), as in step 5 of module M00004.
13) From the product of step 11: D-Xylulose 5-phosphate <=> D-Ribulose 5-phosphate. Reaction R01529 (rpe), as in step 4 of module M00004.
14) D-Ribulose 5-phosphate => D-Ribulose 1,5-bisphosphate. Reaction R01523.

[Serine biosynthesis, glycerate-3P => serine (module M00020, partly present)]
1) 3-Phospho-D-glycerate => 3-Phosphonooxypyruvate. Reaction R01513.
2) 3-Phosphonooxypyruvate => O-Phospho-L-serine. O-Phospho-L-serine + 2-Oxoglutarate <=> 3-Phosphonooxypyruvate + L-Glutamate (R04173, EC 2.6.1.52). Catalysed by phosphoserine aminotransferase: serC (L1857_33795).
3) O-Phospho-L-serine => L-Serine. O-Phospho-L-serine + H2O <=> L-Serine + Orthophosphate (R00582, EC 3.1.3.3). Catalysed by phosphoserine phosphatase: serB (L1857_09615).

[Propanoyl-CoA metabolism, propanoyl-CoA => succinyl-CoA (module M00741, partly present)]
1) Propanoyl-CoA => (S)-Methylmalonyl-CoA. Reaction R01859.
2) (S)-Methylmalonyl-CoA => (R)-Methylmalonyl-CoA. (R)-Methylmalonyl-CoA <=> (S)-Methylmalonyl-CoA (R02765, EC 5.1.99.1). Catalysed by methylmalonyl-CoA/ethylmalonyl-CoA epimerase: mce (L1857_30630).
3) (R)-Methylmalonyl-CoA <=> Succinyl-CoA (R00833, EC 5.4.99.2). Catalysed by methylmalonyl-CoA mutase: L1857_06810, scpA (L1857_06815).

[Further reactions]
3-Hydroxypropionyl-CoA => Propenoyl-CoA. 3-Hydroxypropionyl-CoA <=> Propenoyl-CoA + H2O (R03045, EC 4.2.1.17). Catalysed by 3-hydroxyacyl-CoA dehydrogenase / enoyl-CoA hydratase / 3-hydroxybutyryl-CoA epimerase: L1857_31510.
Crotonoyl-CoA <=> (S)-3-Hydroxybutanoyl-CoA. (S)-3-Hydroxybutanoyl-CoA <=> Crotonoyl-CoA + H2O (R03026, EC 4.2.1.17). Catalysed by 3-hydroxyacyl-CoA dehydrogenase / enoyl-CoA hydratase / 3-hydroxybutyryl-CoA epimerase: L1857_31510.
(S)-3-Hydroxybutanoyl-CoA <=> Acetoacetyl-CoA. (S)-3-Hydroxybutanoyl-CoA + NAD+ <=> Acetoacetyl-CoA + NADH + H+ (R01975, EC 1.1.1.35). Catalysed by 3-hydroxyacyl-CoA dehydrogenase / enoyl-CoA hydratase / 3-hydroxybutyryl-CoA epimerase: L1857_31510.
Acetoacetyl-CoA <=> Acetyl-CoA. 2 Acetyl-CoA <=> CoA + Acetoacetyl-CoA (R00238, EC 2.3.1.9). Catalysed by acetyl-CoA C-acetyltransferase: L1857_01705, L1857_08825, L1857_18010, L1857_19135, L1857_25375, L1857_26840, L1857_26855, L1857_30625, L1857_31515, L1857_32455.
Acetyl-CoA <=> Pyruvate. 2 Reduced ferredoxin + Acetyl-CoA + CO2 + 2 H+ <=> 2 Oxidized ferredoxin + Pyruvate + CoA (R01196, EC 1.2.7.11). Catalysed by 2-oxoglutarate/2-oxoacid ferredoxin oxidoreductase subunit beta: L1857_05115.
Succinate <=> Succinyl-CoA. ATP + Succinate + CoA <=> ADP + Orthophosphate + Succinyl-CoA (R00405, EC 6.2.1.5). Catalysed by succinyl-CoA synthetase alpha subunit: sucD (L1857_06390); succinyl-CoA synthetase beta subunit: sucC (L1857_06385).
(2S)-Ethylmalonyl-CoA <=> (2R)-Ethylmalonyl-CoA (R09979, EC 5.1.99.1). Catalysed by methylmalonyl-CoA/ethylmalonyl-CoA epimerase: mce.
(2R)-Ethylmalonyl-CoA <=> (2S)-Methylsuccinyl-CoA (R09292, EC 5.4.99.63). Catalysed by ethylmalonyl-CoA mutase: L1857_09475.
Pyruvate => Oxaloacetate. ATP + Pyruvate + HCO3- <=> ADP + Orthophosphate + Oxaloacetate (R00344, EC 6.4.1.1). Catalysed by pyruvate carboxylase: L1857_10410.
Succinyl-CoA <=> 2-Oxoglutarate. 2 Reduced ferredoxin + Succinyl-CoA + CO2 + 2 H+ <=> 2 Oxidized ferredoxin + 2-Oxoglutarate + CoA (R01197, EC 1.2.7.11, 1.2.7.3). Catalysed by 2-oxoglutarate/2-oxoacid ferredoxin oxidoreductase subunit beta: L1857_05115.
2-Dehydro-3-deoxy-D-gluconate => 2-Dehydro-3-deoxy-6-phospho-D-gluconate. ATP + 2-Dehydro-3-deoxy-D-gluconate <=> ADP + 2-Dehydro-3-deoxy-6-phospho-D-gluconate (R01541, EC 2.7.1.45). Catalysed by 2-dehydro-3-deoxygluconokinase: L1857_16935, L1857_30885.
D-arabino-Hex-3-ulose 6-phosphate <=> D-Fructose 6-phosphate (R05339, EC 5.3.1.27). Catalysed by 6-phospho-3-hexuloisomerase: L1857_26925.
O-Acetyl-L-serine + Hydrogen sulfide => L-Cysteine. O-Acetyl-L-serine + Hydrogen sulfide <=> L-Cysteine + Acetate (R00897, EC 2.5.1.47). Catalysed by cysteine synthase: L1857_04955.
D-Ribose 5-phosphate <=> 5-Phospho-alpha-D-ribose 1-diphosphate. ATP + D-Ribose 5-phosphate <=> AMP + 5-Phospho-alpha-D-ribose 1-diphosphate (R01049, EC 2.7.6.1). Catalysed by ribose-phosphate pyrophosphokinase: L1857_32855.
2-Oxoglutarate <=> L-Glutamate. L-Glutamate + NADP+ + H2O <=> 2-Oxoglutarate + Ammonia + NADPH + H+ (R00248, EC 1.4.1.3). Catalysed by glutamate dehydrogenase (NAD(P)+): L1857_08865.
Pyruvate => Acetyl-CoA. Pyruvate + CoA + NAD+ <=> Acetyl-CoA + CO2 + NADH + H+ (R00209, EC 1.2.1.104). Catalysed by pyruvate dehydrogenase E1 component: aceE (L1857_28795); dihydrolipoyl dehydrogenase: lpdA; pyruvate dehydrogenase E2 component (dihydrolipoyllysine-residue acetyltransferase): sucB (L1857_28580).
Crotonoyl-CoA => Butanoyl-CoA. Butanoyl-CoA + NADP+ <=> Crotonoyl-CoA + NADPH + H+ (R09738, EC 1.3.1.86). Catalysed by crotonyl-CoA reductase: ccrA (L1857_30645).
2-Oxoglutarate => Succinyl-CoA. 2-Oxoglutarate + CoA + NAD+ <=> Succinyl-CoA + CO2 + NADH + H+ (R08549, EC 1.2.1.105). Catalysed by dihydrolipoyl dehydrogenase: lpdA; multifunctional 2-oxoglutarate metabolism enzyme: L1857_31725.
alpha-D-Glucose 6-phosphate <=> beta-D-Fructose 6-phosphate (R02740, EC 5.3.1.9). Catalysed by glucose-6-phosphate isomerase: L1857_23340.
L-Serine => Ammonia + Pyruvate. L-Serine <=> Pyruvate + Ammonia (R00220, EC 4.3.1.19). Catalysed by threonine dehydratase: ilvA (L1857_32415).
D-Gluconic acid => 6-Phospho-D-gluconate. ATP + D-Gluconic acid <=> ADP + 6-Phospho-D-gluconate (R01737, EC 2.7.1.12). Catalysed by gluconokinase: L1857_07830.
Formaldehyde => Formate. Formaldehyde + NAD+ + H2O <=> Formate + NADH + H+ (R00604, EC 1.2.1.46). Catalysed by glutathione-independent formaldehyde dehydrogenase: fdhA (L1857_09160).
Formaldehyde => 5,10-Methylenetetrahydromethanopterin. 5,6,7,8-Tetrahydromethanopterin + Formaldehyde <=> 5,10-Methylenetetrahydromethanopterin + H2O (R08058, EC 4.2.1.147). Catalysed by 5,6,7,8-tetrahydromethanopterin hydro-lyase: fae (L1857_14675).
D-Glucono-1,5-lactone => D-Gluconic acid. D-Glucono-1,5-lactone + H2O <=> D-Gluconic acid (R01519, EC 3.1.1.17). Catalysed by gluconolactonase: L1857_12595.

[Other genes on the map]
L1857_21895: glucose 1-dehydrogenase [K22969; EC 1.1.1.47]

[Modules complete in this genome]
Citrate cycle, first carbon oxidation, oxaloacetate => 2-oxoglutarate (M00010)
Citrate cycle, second carbon oxidation, 2-oxoglutarate => oxaloacetate (M00011)
Glyoxylate cycle (M00012)
Glycolysis, core module involving three-carbon compounds (M00002)
Pentose phosphate pathway (Pentose phosphate cycle) (M00004)
PRPP biosynthesis, ribose-5P => PRPP (M00005)
Pentose phosphate pathway, oxidative phase, glucose-6P => ribulose-5P (M00006)
Glycolysis (Embden-Meyerhof pathway), glucose => pyruvate (M00001)
Pentose phosphate pathway, non-oxidative phase, fructose-6P => ribose-5P (M00007)
Entner-Doudoroff pathway, glucose-6P => glyceraldehyde-3P + pyruvate (M00008)
Glycine cleavage system (M00621)
Pyruvate oxidation, pyruvate => acetyl-CoA (M00307)
